# Methane metabolism - Pandoraea sp. XJJ-1
KEGG pathway panx00680
Organism: Pandoraea sp. XJJ-1 (Prokaryotes > Bacteria > Betaproteobacteria > Pandoraea)
Projected from a reference pathway through KEGG orthologs, so not all of it need apply to this organism.
Only part of this genome's gene assignments is listed here.
Class: Metabolism > Energy metabolism

Serine biosynthesis, glycerate-3P => serine (module M00020, complete in this genome):
(1) 3-Phospho-D-glycerate => 3-Phosphonooxypyruvate. 3-Phospho-D-glycerate + NAD+ <=> 3-Phosphonooxypyruvate + NADH + H+ (R01513, EC 1.1.1.95). Catalysed by D-3-phosphoglycerate dehydrogenase / 2-oxoglutarate reductase: OYT13_15400.
(2) 3-Phosphonooxypyruvate => O-Phospho-L-serine. O-Phospho-L-serine + 2-Oxoglutarate <=> 3-Phosphonooxypyruvate + L-Glutamate (R04173, EC 2.6.1.52). Catalysed by phosphoserine aminotransferase: serC (OYT13_05565).
(3) O-Phospho-L-serine => L-Serine. O-Phospho-L-serine + H2O <=> L-Serine + Orthophosphate (R00582, EC 3.1.3.3). Catalysed by phosphoserine phosphatase: serB (OYT13_13445).

Further reactions:
- Glycine => L-Serine. 5,10-Methylenetetrahydrofolate + Glycine + H2O <=> Tetrahydrofolate + L-Serine (R00945, EC 2.1.2.1). Catalysed by glycine hydroxymethyltransferase: OYT13_17375.
- 2-Phospho-D-glycerate <=> Phosphoenolpyruvate. 2-Phospho-D-glycerate <=> Phosphoenolpyruvate + H2O (R00658, EC 4.2.1.11). Catalysed by enolase 1/2/3: eno (OYT13_08330).
- Acetyl phosphate <=> Acetyl-CoA. Acetyl-CoA + Orthophosphate <=> CoA + Acetyl phosphate (R00230, EC 2.3.1.8). Catalysed by phosphate acetyltransferase: pta (OYT13_03320).
- Acetate <=> Acetyl-CoA. ATP + Acetate + CoA <=> AMP + Diphosphate + Acetyl-CoA (R00235, EC 6.2.1.1). Catalysed by acetyl-CoA synthetase: OYT13_14670.
- Glycerone phosphate <=> D-Fructose 1,6-bisphosphate. D-Fructose 1,6-bisphosphate <=> Glycerone phosphate + D-Glyceraldehyde 3-phosphate (R01068, EC 4.1.2.13). Catalysed by fructose-bisphosphate aldolase, class II: fba (OYT13_18075).
- L-Serine => 5,10-Methylenetetrahydromethanopterin. L-Serine + 5,6,7,8-Tetrahydromethanopterin <=> 5,10-Methylenetetrahydromethanopterin + Glycine + H2O (R09099, EC 2.1.2.1). Catalysed by glycine hydroxymethyltransferase: OYT13_17375.
- 2-Phospho-D-glycerate <=> 3-Phospho-D-glycerate (R01518, EC 5.4.2.11). Catalysed by 2,3-bisphosphoglycerate-dependent phosphoglycerate mutase: gpmA (OYT13_02285).
- Formate => CO2. Formate + NAD+ <=> H+ + CO2 + NADH (R00519, EC 1.17.1.9). Catalysed by formate dehydrogenase major subunit: fdhF (OYT13_07075), fdnG (OYT13_07230); formate dehydrogenase iron-sulfur subunit: OYT13_10520.
- Pyruvate => Phosphoenolpyruvate. ATP + Pyruvate + H2O <=> AMP + Phosphoenolpyruvate + Orthophosphate (R00199, EC 2.7.9.2). Catalysed by pyruvate, water dikinase: ppsA (OYT13_10215).
- S-Formylglutathione => Formate. S-Formylglutathione + H2O <=> Formate + Glutathione (R00527, EC 3.1.2.12). Catalysed by S-formylglutathione hydrolase: fghA (OYT13_09455).

Modules complete in this genome:
- Serine biosynthesis, glycerate-3P => serine (M00020)
